Purine synthesis in Escherichia coli DEC11B
Subsystem of AGORA2 Escherichia coli DEC11B, a genome-scale metabolic model of Escherichia coli DEC11B, version 2.01. It holds 13 reactions and 14 genes.

reaction | equation | compartment | EC | gene rule | PMID
adenylsuccinate lyase | N6-(1,2-Dicarboxyethyl)-AMP <-> AMP + Fumarate | cytosol | 4.3.2.2 | (WP_000423729.1 or BD59_RS18250) or (WP_000423729.1 or BD59_RS18250) | -
adenylosuccinate lyase | (S)-2-[5-Amino-1-(5-phospho-D-ribosyl)imidazole-4-carboxamido]succinate <-> 5-Amino-1-(5-Phospho-D-ribosyl)imidazole-4-carboxamide + Fumarate | cytosol | 4.3.2.2 | (BD59_RS18250 or WP_000423729.1) or (BD59_RS18250 or WP_000423729.1) | -
Phosphoribosylaminoimidazolecarboxamide Formyltransferase | 10-Formyltetrahydrofolate + 5-Amino-1-(5-Phospho-D-ribosyl)imidazole-4-carboxamide <-> 5-Formamido-1-(5-phospho-D-ribosyl)imidazole-4-carboxamide + 5,6,7,8-Tetrahydrofolate | cytosol | 2.1.2.3 | 868187.3.4645_12.peg | -
IMP Cyclohydrolase | H2O + IMP <-> 5-Formamido-1-(5-phospho-D-ribosyl)imidazole-4-carboxamide | cytosol | 2.1.2.3, 3.5.4.10 | 868187.3.4645_12.peg | -
Glutamine Phosphoribosyldiphosphate Amidotransferase | L-glutamine + H2O + 5-Phospho-alpha-D-ribose 1-diphosphate -> L-glutamate + Diphosphate + 5-Phospho-beta-D-ribosylamine | cytosol | 2.4.2.14 | 868187.3.2695.peg | -
phosphoribosylglycinamide synthetase | ATP + Glycine + 5-Phospho-beta-D-ribosylamine -> ADP + N1-(5-Phospho-D-ribosyl)glycinamide + H+ + phosphate | cytosol | 6.3.4.13 | 868187.3.4644.peg | -
phosphoribosylglycinamide formyltransferase, irreversible | 10-Formyltetrahydrofolate + N1-(5-Phospho-D-ribosyl)glycinamide -> N2-Formyl-N1-(5-phospho-D-ribosyl)glycinamide + H+ + 5,6,7,8-Tetrahydrofolate | cytosol | 2.1.2.2 | 868187.3.2191_4.peg or 868187.3.2882_3.peg | -
Phosphoribosylformylglycinamidine Synthase | ATP + N2-Formyl-N1-(5-phospho-D-ribosyl)glycinamide + L-glutamine + H2O -> ADP + 2-(Formamido)-N1-(5-phospho-D-ribosyl)acetamidine + L-glutamate + H+ + phosphate | cytosol | 6.3.5.3 | 868187.3.2991_5_6.peg or 868187.3.2991_5_6.peg | -
phosphoribosylaminoimidazole synthase | ATP + 2-(Formamido)-N1-(5-phospho-D-ribosyl)acetamidine -> ADP + 5-amino-1-(5-phospho-D-ribosyl)imidazole + 2 H+ + phosphate | cytosol | 6.3.3.1 | 868187.3.2881_8.peg | -
Phosphoribosylaminoimidazole carboxylase | 5-amino-1-(5-phospho-D-ribosyl)imidazole + ATP + Bicarbonate -> 5-amino-1-(5-phospho-D-ribosyl)imidazole-4-carboxylate + ADP + H+ + phosphate | cytosol | 4.1.1.21 | 868187.3.475_9.peg | -
phosphoribosylaminoimidazolesuccinocarboxamide synthase | 5-amino-1-(5-phospho-D-ribosyl)imidazole-4-carboxylate + L-aspartate + ATP -> (S)-2-[5-Amino-1-(5-phospho-D-ribosyl)imidazole-4-carboxamido]succinate + ADP + H+ + phosphate | cytosol | 6.3.2.6 | 868187.3.2853_10.peg | -
GAR transformylase-T | ATP + Formate + N1-(5-Phospho-D-ribosyl)glycinamide -> ADP + N2-Formyl-N1-(5-phospho-D-ribosyl)glycinamide + H+ + phosphate | cytosol | 2.1.2.- | WP_000173511.1 or BD59_RS14240 | -
Insosine Kinase | ATP + Inosine -> ADP + H+ + IMP | cytosol | 2.7.1.73 | BD59_RS22375 | -